parathion degradation in an organism or community that the file does not name
Subsystem of filtered-Reactions.tbl (DriesClose/Validation-PaRMMoSaHN), a genome-scale metabolic model of an organism or community that the file does not name. It holds 3 reactions and 1 gene.

- H2O + DNTP <=> H+ + PNP + DETP in the cytosol. rxn03721 (EC 3.1.8.1), encoded by NOEMGP_22335.
- H2O + Paraoxon <=> H+ + PNP + Diethylphosphoric acid in the cytosol. rxn03837 (EC 3.1.8.1), encoded by NOEMGP_22335.
- H2O + Aryl dialkyl phosphate <=> H+ + Phenol + Dialkyl phosphate in the cytosol. rxn11584 (EC 3.1.8.1), encoded by NOEMGP_22335.